Model Exported from COBRA Toolbox (emilpaulitz/PCM): MetaCyc:assimilatory sulfate reduction IV
Organism: an organism or community that the file does not name
5 reactions and 5 genes.

1. ATP sulfurylase, EC 2.7.7.4
   Adenosine 5-triphosphate + H+, proton + Sulfate => Diphosphate, Pyrophosphate + Adenosine 5-phosphosulfate  (chloroplast)
   Genes: ATAre_2_3G32020
   KEGG R00529

2. ATP:adenylylsulfate 3'-phosphotransferase
   Adenosine 5-triphosphate + 3 H+, proton + Adenosine 5-phosphosulfate => Adenosine 5-diphosphate + 3'-Phosphoadenylyl sulfate  (chloroplast)
   Genes: ATAre_2_2G15590
   Note: Imported from aragem model, gpr from Uniprot

3. ATP sulfurylase, EC 2.7.7.4
   Adenosine 5-triphosphate + H+, proton + Sulfate => Diphosphate, Pyrophosphate + Adenosine 5-phosphosulfate  (chloroplast)
   Genes: ATAre_2_4G21900
   KEGG R00529

4. ATP sulfurylase, EC 2.7.7.4
   Adenosine 5-triphosphate + H+, proton + Sulfate => Diphosphate, Pyrophosphate + Adenosine 5-phosphosulfate  (chloroplast)
   Genes: ATAre_2_5G42580
   KEGG R00529

5. SO3 reductase, EC 1.8.7.1
   7 H+, proton + Sulfite + 6 Reduced ferredoxin => 3 H2O, water + 6 Oxidized ferredoxin + Hydrosulfide  (chloroplast)
   Genes: ATAre_2_5G13440
   KEGG R00859